One subsystem of Gut microbiome atlas model msp_0193, a genome-scale metabolic model of [Clostridium] scindens 1 (metagenomic species pangenome msp_0193): 6 reactions.
The model file names no subsystems; reactions are grouped by the subsystem or pathway that their identifiers have in BiGG, VMH, KEGG or MetaCyc, so a group may be only a fragment of its pathway.

- H2O + 5-Amino-6--5-phosphoribitylaminouracil -> Phosphate + H+ + 4--1-D-Ribitylamino-5-aminouracil in the cytosol. pyrimidine phosphatase (EC 3.1.3.-), no gene assigned.
- 4--1-D-Ribitylamino-5-aminouracil + 3-4-dihydroxy-2-butanone4-phosphate <-> 2 H2O + Phosphate + H+ + 6-7-Dimethyl-8--1-D-ribityllumazine in the cytosol. 6,7-Dimethyl-8-(1-D-ribityl)lumazine:6,7-dimethyl-8-(1-D-ribityl) (EC 2.5.1.9), no gene assigned.
- 2 6-7-Dimethyl-8--1-D-ribityllumazine -> Riboflavin + 4--1-D-Ribitylamino-5-aminouracil in the cytosol. 6,7-Dimethyl-8-(1-D-ribityl)lumazine:6,7-dimethyl-8-(1-D-ribityl) (EC 2.5.1.9), no gene assigned.
- ATP + Riboflavin -> ADP + FMN in the cytosol. ATP:riboflavin 5'-phosphotransferase (EC 2.7.1.26), no gene assigned.
- ATP + FMN -> PPi + FAD in the cytosol. ATP:FMN adenylyltransferase (EC 2.7.7.2), no gene assigned.
- H2O + FMN -> Phosphate + H+ + Riboflavin in the cytosol. Riboflavin-5-phosphate phosphohydrolase (acid optimum) (EC 3.1.3.2), no gene assigned.

Subsystem: Riboflavin metabolism